Cardiolipin Biosynthesis CL(14:0/a-17:0/18:0/23:0) (SMP0202720, PW204413)

Organism: Homo sapiens
Category: Metabolic

Description
Cardiolipin (CL) is an important component of the inner mitochondrial membrane where it constitutes about 20% of the total lipid composition. It is essential for the optimal function of numerous enzymes that are involved in mitochondrial energy metabolism (Wikipedia). Cardiolipin biosynthesis occurs mainly in the mitochondria, but there also exists an alternative synthesis route for CDP-diacylglycerol that takes place in the endoplasmic reticulum. This second route may supplement this pathway. All membrane-localized enzymes are coloured dark green in the image. First, dihydroxyacetone phosphate (or glycerone phosphate) from glycolysis is used by the cytosolic enzyme glycerol-3-phosphate dehydrogenase [NAD(+)] to synthesize sn-glycerol 3-phosphate. Second, the mitochondrial outer membrane enzyme glycerol-3-phosphate acyltransferase esterifies an acyl-group to the sn-1 position of sn-glycerol 3-phosphate to form 1-acyl-sn-glycerol 3-phosphate (lysophosphatidic acid or LPA). Third, the enzyme 1-acyl-sn-glycerol-3-phosphate acyltransferase converts LPA into phosphatidic acid (PA or 1,2-diacyl-sn-glycerol 3-phosphate) by esterifying an acyl-group to the sn-2 position of the glycerol backbone. PA is then transferred to the inner mitochondrial membrane to continue cardiolipin synthesis. Fourth, magnesium-dependent phosphatidate cytidylyltransferase catalyzes the conversion of PA into CDP-diacylglycerol. Fifth, CDP-diacylglycerol--glycerol-3-phosphate 3-phosphatidyltransferase synthesizes phosphatidylglycerophosphate (PGP). Sixth, phosphatidylglycerophosphatase and protein-tyrosine phosphatase dephosphorylates PGP to form phosphatidylglycerol (PG). Last, cardiolipin synthase catalyzes the synthesis of cardiolipin by transferring a phosphatidyl group from a second CDP-diacylglycerol to PG. It requires a divalent metal cation cofactor.

References
PMID 16678169, PMID 21173190, PMID 22409430, PMID 18238778, PMID 24549054, PMID 7772607, PMID 14702039, PMID 17974005